28090.0 (lanl/friendlyNets): D-Glutamine and D-glutamate metabolism
Organism: Acinetobacter lwoffii
3 reactions and 3 genes.
The model file names no subsystems; reactions are grouped by the subsystem or pathway that their identifiers have in BiGG, VMH, KEGG or MetaCyc, so a group may be only a fragment of its pathway.

- ATP + L-Alanine + UDP-MurNAc -> UDP-N-acetylmuramoyl-L-alanine + ADP + Phosphate + H+ in the cytosol. UDP-N-acetylmuramate:L-alanine ligase (ADP-forming) (EC 6.3.2.8), encoded by QKU20094.1.
- D-Glutamate + ATP + UDP-N-acetylmuramoyl-L-alanine -> ADP + Phosphate + H+ + UDP-N-acetylmuramoyl-L-alanyl-D-glutamate in the cytosol. UDP-N-acetylmuramoyl-L-alanine:D-glutamate ligase(ADP-forming) (EC 6.3.2.9), encoded by QKU20428.1.
- L-Glutamate <-> D-Glutamate in the cytosol. glutamate racemase (EC 5.1.1.3), encoded by QKU22834.1.